Oxford Tomato Core Model (cropsinsilico/ODE_FBA_Photosynthesis2021): glucose and glucose-1-phosphate degradation
Organism: an organism or community that the file does not name
4 reactions.

- GLC-1-P <=> GLC-6-P in the plastid. PHOSPHOGLUCMUT-RXN:|Phosphoglucomutase| (EC 5.4.2.2), no gene assigned.
- GLC-1-P <=> GLC-6-P in the cytoplasm. PHOSPHOGLUCMUT-RXN:|Phosphoglucomutase| (EC 5.4.2.2), no gene assigned.
- 0.65 ATP + beta-D-Glucose + 0.35 aATP => GLC-6-P + 0.85 H+ + 0.5 aADP + 0.5 ADP in the cytoplasm. GLUCOKIN-RXN:Glucokinase (EC 2.7.1.2), no gene assigned.
- 0.1 aATP + 0.9 ATP + beta-D-Glucose => 0.9 H+ + 0.8 ADP + 0.2 aADP + GLC-6-P in the plastid. GLUCOKIN-RXN:Glucokinase (EC 2.7.1.2), no gene assigned.